One subsystem of EMBL GEMs Bifidobacterium gallicum DSM 20093 LMG 11596, a genome-scale metabolic model of Bifidobacterium gallicum DSM 20093 LMG 11596: 4 reactions and 8 genes.
The model file names no subsystems; reactions are grouped by the subsystem or pathway that their identifiers have in BiGG, VMH, KEGG or MetaCyc, so a group may be only a fragment of its pathway.

1. Calcium transport via ABC system, EC 3.6.3.8
   ATP [cytosol] + H2O [cytosol] + Calcium [extracellular space] => ADP [cytosol] + Calcium [cytosol] + H+ [cytosol] + Phosphate [cytosol]
   Genes: WP_006295683.1

2. NAD transhydrogenase, EC 1.6.1.3
   NAD+ + NADPH => NADH + NADP+  (cytosol)
   Genes: WP_006295724.1 or (WP_006294097.1 and WP_006294099.1 and WP_006294101.1)

3. QRr
   H+ + NADPH + Ubiquinone => NADP+ + Ubiquinol  (cytosol)
   Genes: WP_006295193.1

4. Thioredoxin reductase (NADPH), EC 1.8.1.9
   H+ + NADPH + Oxidized thioredoxin => NADP+ + Reduced thioredoxin  (cytosol)
   Genes: WP_006295655.1 or WP_044084872.1

Subsystem: Oxidative Phosphorylation